Leptolyngbya_sp.O-77 (paromita98/RECONSTRUCTION-OF-GENOME-SCALE-METABOLIC-MODEL): L-threonine degradation IV
Organism: an organism or community that the file does not name
4 reactions and 3 genes.

1. L-threonine acetaldehyde-lyase (glycine-forming), EC 4.1.2.48, 4.1.2.5
   L-Threonine → Acetaldehyde + Glycine  (cytosol)
   Genes: NZ_AP017367_1_3758335_3759345
   KEGG R00751; MetaNetX MNXR104833

2. L-Allothreonine acetaldehyde-lyase, EC 4.1.2.48, 4.1.2.5
   L-Allothreonine ⇌ Acetaldehyde + Glycine  (cytosol)
   Genes: NZ_AP017367_1_3758335_3759345
   KEGG R06171; MetaNetX MNXR104834

3. acetaldehyde:NAD+ oxidoreductase (CoA-acetylating), EC 1.2.1.10
   NAD + CoA + Acetaldehyde ⇌ H+ + NADH + Acetyl-CoA  (cytosol)
   Genes: NZ_AP017367_1_4647429_4644823
   KEGG R00228; MetaNetX MNXR95210

4. butanal:NAD+ oxidoreductase (CoA-acylating), EC 1.2.1.57
   NAD + CoA + Butanal ⇌ H+ + NADH + Butyryl-CoA  (cytosol)
   Genes: NZ_AP017367_1_4647429_4644829
   KEGG R01172; MetaNetX MNXR96320